A KEGG organism pathway
Organism: Saccharolobus islandicus M.16.4 (Prokaryotes > Archaea > Thermoproteota > Saccharolobus)
The steps and any description are KEGG's general ones. This genome's genes are matched to them by orthology.

Genes
* M164_2345: glycoside hydrolase family 1 [K01190; EC 3.2.1.23]
* M164_2302: Alpha-L-fucosidase [K01206; EC 3.2.1.51]

The pathway described above: Other glycan degradation - Saccharolobus islandicus M.16.4
KEGG pathway sid00511
Class: Metabolism > Glycan biosynthesis and metabolism
